Cardiolipin Biosynthesis CL(i-13:0/i-17:0/i-19:0/i-15:0) (SMP0058751, PW059677)

Organism: Homo sapiens
Category: Disease

Summary
Cardiolipin (CL) is an important component of the inner mitochondrial membrane where it constitutes about 20% of the total lipid composition. It is essential for the optimal function of numerous enzymes that are involved in mitochondrial energy metabolism. (Wikipedia) Cardiolipin biosynthesis occurs mainly in the mitochondria, but there also exists an alternative synthesis route for CDP-diacylglycerol that takes place in the endoplasmic reticulum. This second route may supplement this pathway. All membrane-localized enzymes are coloured dark green in the image. First, dihydroxyacetone phosphate (or glycerone phosphate) from glycolysis is used by the cytosolic enzyme glycerol-3-phosphate dehydrogenase [NAD(+)] to synthesize sn-glycerol 3-phosphate. Second, the mitochondrial outer membrane enzyme glycerol-3-phosphate acyltransferase esterifies an acyl-group to the sn-1 position of sn-glycerol 3-phosphate to form 1-acyl-sn-glycerol 3-phosphate (lysophosphatidic acid or LPA). Third, the enzyme 1-acyl-sn-glycerol-3-phosphate acyltransferase converts LPA into phosphatidic acid (PA or 1,2-diacyl-sn-glycerol 3-phosphate) by esterifying an acyl-group to the sn-2 position of the glycerol backbone. PA is then transferred to the inner mitochondrial membrane to continue cardiolipin synthesis. Fourth, magnesium-dependent phosphatidate cytidylyltransferase catalyzes the conversion of PA into CDP-diacylglycerol. Fifth, CDP-diacylglycerol--glycerol-3-phosphate 3-phosphatidyltransferase synthesizes phosphatidylglycerophosphate (PGP). Sixth, phosphatidylglycerophosphatase and protein-tyrosine phosphatase dephosphorylates PGP to form phosphatidylglycerol (PG). Last, cardiolipin synthase catalyzes the synthesis of cardiolipin by transferring a phosphatidyl group from a second CDP-diacylglycerol to PG. It requires a divalent metal cation cofactor. Newly synthesized cardiolipins undergo remodeling, a process carried out by the enzyme tafazzin. A mutated tafazzin gene disrupts this post-synthetic remodeling and causes Barth syndrome (BTHS), an X-linked human disease (PMID: 16973164). BTHS patients seem to lack acyl specificity and consequently, many potential cardiolipin species can exist (PMID: 16226238).

Reactions
1. NADH + Dihydroxyacetone phosphate + Hydrogen Ion => NAD + Glycerol 3-phosphate; enzyme: Glycerol-3-phosphate dehydrogenase [NAD(+)], cytoplasmic (GPD1)
2. Isotridecanoyl-CoA + Glycerol 3-phosphate => Coenzyme A + LPA(i-13:0/0:0); enzyme: Glycerol-3-phosphate acyltransferase 1, mitochondrial (GPAM)
3. LPA(i-13:0/0:0) + Isoheptadecanoyl-CoA => Coenzyme A + PA(i-13:0/i-17:0); enzyme: 1-acyl-sn-glycerol-3-phosphate acyltransferase epsilon (AGPAT5)
4. Cytidine triphosphate + PA(i-13:0/i-17:0) => CDP-DG(i-13:0/i-17:0) + Pyrophosphate; enzyme: Phosphatidate cytidylyltransferase 2 (CDS2); EC 2.7.7.41
5. CDP-DG(i-13:0/i-17:0) + Glycerol 3-phosphate => Cytidine monophosphate + PGP(i-13:0/i-17:0); enzyme: CDP-diacylglycerol--glycerol-3-phosphate 3-phosphatidyltransferase, mitochondrial (PGS1); EC 2.7.8.5
6. Water + PGP(i-13:0/i-17:0) => PG(i-13:0/i-17:0) + Phosphate; enzyme: Phosphatidylglycerophosphatase and protein-tyrosine phosphatase 1 (PTPMT1)
7. PG(i-13:0/i-17:0) + CDP-DG(i-19:0/i-15:0) => Cytidine monophosphate + CL(i-13:0/i-17:0/i-19:0/i-15:0); enzyme: Cardiolipin synthase (CRLS1)

Linked pathways
Glycolysis via Dihydroxyacetone phosphate

Proteins
Phosphatidate cytidylyltransferase 2 (CDS2, O95674); Cardiolipin synthase (CRLS1, Q9UJA2); CDP-diacylglycerol--glycerol-3-phosphate 3-phosphatidyltransferase, mitochondrial (PGS1, Q32NB8); Glycerol-3-phosphate acyltransferase 1, mitochondrial (GPAM, Q9HCL2); Glycerol-3-phosphate dehydrogenase [NAD(+)], cytoplasmic (GPD1, P21695); Phosphatidylglycerophosphatase and protein-tyrosine phosphatase 1 (PTPMT1, Q8WUK0); 1-acyl-sn-glycerol-3-phosphate acyltransferase epsilon (AGPAT5, Q9NUQ2)

Metabolites
CDP-DG(i-13:0/i-17:0); CDP-DG(i-19:0/i-15:0); CL(i-13:0/i-17:0/i-19:0/i-15:0); Coenzyme A; Cytidine monophosphate; Cytidine triphosphate; Dihydroxyacetone phosphate; Glycerol 3-phosphate; Hydrogen Ion; Isoheptadecanoyl-CoA; Isotridecanoyl-CoA; LPA(i-13:0/0:0); NAD; NADH; PA(i-13:0/i-17:0); PG(i-13:0/i-17:0); PGP(i-13:0/i-17:0); Phosphate; Pyrophosphate; Water

References
PMID 16678169, PMID 21173190, PMID 22409430, PMID 18238778, PMID 16460752, PMID 24549054, PMID 7772607, PMID 14702039, PMID 17974005